One subsystem of EMBL GEMs Geodermatophilus obscurus DSM 43161, a genome-scale metabolic model of Geodermatophilus obscurus DSM 43161: 97 reactions and 54 genes.
The model file names no subsystems; reactions are grouped by the subsystem or pathway that their identifiers have in BiGG, VMH, KEGG or MetaCyc, so a group may be only a fragment of its pathway.

1. 1,2 diacylglycerol transport via flipping (periplasm to cytoplasm, n-C16:0)
   1,2-Diacyl-sn-glycerol (dihexadecanoyl, n-C16:0) [periplasm] => 1,2-Diacyl-sn-glycerol (dihexadecanoyl, n-C16:0) [cytosol]

2. 1,2 diacylglycerol transport via flipping (periplasm to cytoplasm, n-C18:0)
   1,2-Diacyl-sn-glycerol (dioctadecanoyl, n-C18:0) [periplasm] => 1,2-Diacyl-sn-glycerol (dioctadecanoyl, n-C18:0) [cytosol]

3. 2-Acyl-sn-glycero-3-phosphoethanolamine (n-C12:0) transporter via facilitated diffusion (periplasm)
   2-Acyl-sn-glycero-3-phosphoethanolamine (n-C12:0) [periplasm] => 2-Acyl-sn-glycero-3-phosphoethanolamine (n-C12:0) [cytosol]

4. 2-Acyl-sn-glycero-3-phosphoethanolamine (n-C14:0) transporter via facilitated diffusion (periplasm)
   2-Acyl-sn-glycero-3-phosphoethanolamine (n-C14:0) [periplasm] => 2-Acyl-sn-glycero-3-phosphoethanolamine (n-C14:0) [cytosol]

5. 2-Acyl-sn-glycero-3-phosphoethanolamine (n-C14:1) transporter via facilitated diffusion (periplasm)
   2-Acyl-sn-glycero-3-phosphoethanolamine (n-C14:1) [periplasm] => 2-Acyl-sn-glycero-3-phosphoethanolamine (n-C14:1) [cytosol]

6. 2-Acyl-sn-glycero-3-phosphoethanolamine (n-C16:0) transporter via facilitated diffusion (periplasm)
   2-Acyl-sn-glycero-3-phosphoethanolamine (n-C16:0) [periplasm] => 2-Acyl-sn-glycero-3-phosphoethanolamine (n-C16:0) [cytosol]

7. 2-Acyl-sn-glycero-3-phosphoethanolamine (n-C16:1) transporter via facilitated diffusion (periplasm)
   2-Acyl-sn-glycero-3-phosphoethanolamine (n-C16:1) [periplasm] => 2-Acyl-sn-glycero-3-phosphoethanolamine (n-C16:1) [cytosol]

8. 2-Acyl-sn-glycero-3-phosphoethanolamine (n-C18:0) transporter via facilitated diffusion (periplasm)
   2-Acyl-sn-glycero-3-phosphoethanolamine (n-C18:0) [periplasm] => 2-Acyl-sn-glycero-3-phosphoethanolamine (n-C18:0) [cytosol]

9. 2-Acyl-sn-glycero-3-phosphoethanolamine (n-C18:1) transporter via facilitated diffusion (periplasm)
   2-Acyl-sn-glycero-3-phosphoethanolamine (n-C18:1) [periplasm] => 2-Acyl-sn-glycero-3-phosphoethanolamine (n-C18:1) [cytosol]

10. 2-Acyl-sn-glycero-3-phosphoglycerol (n-C12:0) transporter via facilitated diffusion (periplasm)
   2-Acyl-sn-glycero-3-phosphoglycerol (n-C12:0) [periplasm] => 2-Acyl-sn-glycero-3-phosphoglycerol (n-C12:0) [cytosol]

11. 2-Acyl-sn-glycero-3-phosphoglycerol (n-C14:0) transporter via facilitated diffusion (periplasm)
   2-Acyl-sn-glycero-3-phosphoglycerol (n-C14:0) [periplasm] => 2-Acyl-sn-glycero-3-phosphoglycerol (n-C14:0) [cytosol]

12. 2-Acyl-sn-glycero-3-phosphoglycerol (n-C14:1) transporter via facilitated diffusion (periplasm)
   2-Acyl-sn-glycero-3-phosphoglycerol (n-C14:1) [periplasm] => 2-Acyl-sn-glycero-3-phosphoglycerol (n-C14:1) [cytosol]

13. 2-Acyl-sn-glycero-3-phosphoglycerol (n-C16:0) transporter via facilitated diffusion (periplasm)
   2-Acyl-sn-glycero-3-phosphoglycerol (n-C16:0) [periplasm] => 2-Acyl-sn-glycero-3-phosphoglycerol (n-C16:0) [cytosol]

14. 2-Acyl-sn-glycero-3-phosphoglycerol (n-C16:1) transporter via facilitated diffusion (periplasm)
   2-Acyl-sn-glycero-3-phosphoglycerol (n-C16:1) [periplasm] => 2-Acyl-sn-glycero-3-phosphoglycerol (n-C16:1) [cytosol]

15. 2-Acyl-sn-glycero-3-phosphoglycerol (n-C18:0) transporter via facilitated diffusion (periplasm)
   2-Acyl-sn-glycero-3-phosphoglycerol (n-C18:0) [periplasm] => 2-Acyl-sn-glycero-3-phosphoglycerol (n-C18:0) [cytosol]

16. 2-Acyl-sn-glycero-3-phosphoglycerol (n-C18:1) transporter via facilitated diffusion (periplasm)
   2-Acyl-sn-glycero-3-phosphoglycerol (n-C18:1) [periplasm] => 2-Acyl-sn-glycero-3-phosphoglycerol (n-C18:1) [cytosol]

17. 3OXOADPt LPAREN pp RPAREN
   H+ [periplasm] + 3-Oxoadipate [periplasm] <=> H+ [cytosol] + 3-Oxoadipate [cytosol]
   Genes: WP_075013028.1

18. 4-hydroxybenzoaldehyde transport in via proton symport  (periplasm)
   H+ [periplasm] + 4-Hydroxybenzaldehyde [periplasm] => H+ [cytosol] + 4-Hydroxybenzaldehyde [cytosol]

19. 4 hydroxyphenylacetate transport in via proton symport periplasm
   H+ [periplasm] + 4-Hydroxyphenylacetate [periplasm] => H+ [cytosol] + 4-Hydroxyphenylacetate [cytosol]
   Genes: WP_075015649.1

20. 2-oxoglutarate reversible transport via symport (periplasm)
   2-Oxoglutarate [periplasm] + H+ [periplasm] <=> 2-Oxoglutarate [cytosol] + H+ [cytosol]
   Genes: WP_075013028.1

21. D-alanyl-D-alanine (DalaDala) transport via ABC system (periplasm)
   ATP [cytosol] + H2O [cytosol] + D-Alanyl-D-alanine [periplasm] => ADP [cytosol] + D-Alanyl-D-alanine [cytosol] + H+ [cytosol] + Phosphate [cytosol]
   Genes: WP_075011799.1 and WP_075012642.1 and WP_075012772.1 and WP_075012849.1 and WP_075012850.1

22. Arsenite transporter via sodium antiport (periplasm)
   Arsenite [cytosol] + Sodium [periplasm] => Sodium [cytosol] + Arsenite [periplasm]
   Genes: WP_075013158.1

23. L-aspartate transport in via proton symport (periplasm)
   L-Aspartate [periplasm] + H+ [periplasm] => L-Aspartate [cytosol] + H+ [cytosol]
   Genes: WP_075013755.1

24. Benzaldehyde transport in via proton symport (periplasm)
   H+ [periplasm] + Benzaldehyde [periplasm] => H+ [cytosol] + Benzaldehyde [cytosol]

25. Benzoate transport in via proton symport (periplasm)
   H+ [periplasm] + Benzoate [periplasm] => H+ [cytosol] + Benzoate [cytosol]
   Genes: WP_075011525.1

26. L-Cysteinylglycine (Cys-Gly) transport via ABC system (periplasm)
   ATP [cytosol] + H2O [cytosol] + Cys-Gly [periplasm] => ADP [cytosol] + Cys-Gly [cytosol] + H+ [cytosol] + Phosphate [cytosol]
   Genes: WP_075011799.1 and WP_075012642.1 and WP_075012772.1 and WP_075012849.1 and WP_075012850.1

27. Citrate transport via succinate antiport (periplasm)
   Succinate [cytosol] + Citrate [periplasm] => Citrate [cytosol] + Succinate [periplasm]
   Genes: WP_075012454.1

28. D-carnitine outward transport (H+ antiport)
   D-Carnitine [periplasm] + H+ [periplasm] <=> D-Carnitine [cytosol] + H+ [cytosol]
   Genes: WP_083426968.1

29. L-carnitine outward transport (H+ antiport)
   L-Carnitine [periplasm] + H+ [periplasm] <=> L-Carnitine [cytosol] + H+ [cytosol]
   Genes: WP_083426968.1

30. Copper transport via ABC system (periplasm), EC 3.6.3.4
   ATP [cytosol] + H2O [cytosol] + Cu2+ [periplasm] => ADP [cytosol] + Cu2+ [cytosol] + H+ [cytosol] + Phosphate [cytosol]
   Genes: WP_075015120.1 and WP_075015122.1 and WP_083427014.1

31. Cytidine transport in via proton symport (periplasm)
   Cytidine [periplasm] + H+ [periplasm] <=> Cytidine [cytosol] + H+ [cytosol]

32. D-alanine transport in via proton symport (periplasm)
   D-Alanine [periplasm] + H+ [periplasm] => D-Alanine [cytosol] + H+ [cytosol]

33. D-arabinose transport via proton antiport (periplasm)
   H+ [periplasm] + D Arabinose [cytosol] => H+ [cytosol] + D Arabinose [periplasm]
   Genes: WP_075012530.1 or WP_075013583.1

34. Iron (III) transport via ABC system (GTP) (periplasm)
   GTP [cytosol] + H2O [cytosol] + Fe3+ [periplasm] => Fe3+ [cytosol] + GDP [cytosol] + H+ [cytosol] + Phosphate [cytosol]
   Genes: WP_075012323.1

35. Enterochelin transport2 via ABC system periplasm
   ATP [cytosol] + Enterochelin [cytosol] + H2O [cytosol] => ADP [cytosol] + H+ [cytosol] + Phosphate [cytosol] + Enterochelin [periplasm]
   Genes: WP_075015470.1

36. Enterochelin transport (secretion)
   Enterochelin [cytosol] + H+ [periplasm] => H+ [cytosol] + Enterochelin [periplasm]
   Genes: WP_083427090.1

37. D-gluconate transport via proton symport, reversible (periplasm)
   D-Gluconate [periplasm] + H+ [periplasm] <=> D-Gluconate [cytosol] + H+ [cytosol]
   Genes: WP_075011548.1

38. D-glucuronate transport via proton symport, reversible (periplasm)
   D-Glucuronate [periplasm] + H+ [periplasm] <=> D-Glucuronate [cytosol] + H+ [cytosol]
   Genes: WP_075011696.1

39. L-glutamate transport via proton symport, reversible (periplasm)
   L-Glutamate [periplasm] + H+ [periplasm] <=> L-Glutamate [cytosol] + H+ [cytosol]
   Genes: WP_075013755.1

40. Glycerol-3-phosphate : phosphate antiporter (periplasm)
   Phosphate [cytosol] + Glycerol 3-phosphate [periplasm] => Glycerol 3-phosphate [cytosol] + Phosphate [periplasm]

41. Glycerol transport via channel (periplasm)
   Glycerol [cytosol] <=> Glycerol [periplasm]
   Genes: none (spontaneous)

42. H2O transport via diffusion (periplasm)
   H2O [periplasm] <=> H2O [cytosol]
   Genes: none (spontaneous)

43. Hexanoate transport via proton symport, reversible (periplasm)
   H+ [periplasm] + Hexanoate (n-C6:0) [periplasm] <=> H+ [cytosol] + Hexanoate (n-C6:0) [cytosol]

44. L-histidine transport via ABC system (periplasm), EC 3.6.3.21
   ATP [cytosol] + H2O [cytosol] + L-Histidine [periplasm] => ADP [cytosol] + H+ [cytosol] + L-Histidine [cytosol] + Phosphate [cytosol]
   Genes: WP_075014788.1 and WP_083427641.1

45. L-histidine reversible transport via proton symport (periplasm)
   H+ [periplasm] + L-Histidine [periplasm] <=> H+ [cytosol] + L-Histidine [cytosol]

46. L-isoleucine transport via ABC system (periplasm)
   ATP [cytosol] + H2O [cytosol] + L-Isoleucine [periplasm] => ADP [cytosol] + H+ [cytosol] + L-Isoleucine [cytosol] + Phosphate [cytosol]
   Genes: WP_075011962.1 and WP_075012836.1 and WP_075012837.1 and WP_075013086.1 and WP_083426964.1

47. Na+/myo-inositol symporter (periplasm)
   Myo-Inositol [periplasm] + Sodium [periplasm] => Myo-Inositol [cytosol] + Sodium [cytosol]
   Genes: WP_075014319.1

48. L-leucine transport via ABC system (periplasm)
   ATP [cytosol] + H2O [cytosol] + L-Leucine [periplasm] => ADP [cytosol] + H+ [cytosol] + L-Leucine [cytosol] + Phosphate [cytosol]
   Genes: WP_075011962.1 and WP_075012836.1 and WP_075012837.1 and WP_075013086.1 and WP_083426964.1

49. Manganese (Mn+2) transport in via proton symport (periplasm)
   H+ [periplasm] + Mn2+ [periplasm] => H+ [cytosol] + Mn2+ [cytosol]
   Genes: WP_075015615.1

50. Oxalate:Formate antiporter (periplasm)
   Formate [cytosol] + Oxalate [periplasm] <=> Oxalate [cytosol] + Formate [periplasm]
   Genes: WP_075011794.1

51. Phosphatidate transport via ABC system (n-C18:0, periplasm)
   ATP [cytosol] + H2O [cytosol] + 1,2-dioctadecanoyl-sn-glycerol 3-phosphate [cytosol] => ADP [cytosol] + H+ [cytosol] + Phosphate [cytosol] + 1,2-dioctadecanoyl-sn-glycerol 3-phosphate [periplasm]
   Genes: WP_075014896.1

52. Phenylacetic acid transport via sodium symport MSF
   Sodium [periplasm] + Phenylacetic acid [periplasm] <=> Sodium [cytosol] + Phenylacetic acid [cytosol]

53. Phosphatidylethanolamine transport via ABC system (n-C12:0, periplasm)
   ATP [cytosol] + H2O [cytosol] + Phosphatidylethanolamine (didodecanoyl, n-C12:0) [cytosol] => ADP [cytosol] + H+ [cytosol] + Phosphate [cytosol] + Phosphatidylethanolamine (didodecanoyl, n-C12:0) [periplasm]
   Genes: WP_075011789.1 or WP_075014896.1

54. Phosphatidylethanolamine transport via ABC system (n-C14:0, periplasm)
   ATP [cytosol] + H2O [cytosol] + Phosphatidylethanolamine (ditetradecanoyl, n-C14:0) [cytosol] => ADP [cytosol] + H+ [cytosol] + Phosphate [cytosol] + Phosphatidylethanolamine (ditetradecanoyl, n-C14:0) [periplasm]
   Genes: WP_075014896.1

55. Phosphatidylethanolamine transport via ABC system (n-C14:1, periplasm)
   ATP [cytosol] + H2O [cytosol] + Phosphatidylethanolamine (ditetradec-7-enoyl, n-C14:1) [cytosol] => ADP [cytosol] + H+ [cytosol] + Phosphate [cytosol] + Phosphatidylethanolamine (ditetradec-7-enoyl, n-C14:1) [periplasm]
   Genes: WP_075014896.1

56. Phosphatidylethanolamine transport via ABC system (n-C16:0, periplasm)
   ATP [cytosol] + H2O [cytosol] + Phosphatidylethanolamine (dihexadecanoyl, n-C16:0) [cytosol] => ADP [cytosol] + H+ [cytosol] + Phosphate [cytosol] + Phosphatidylethanolamine (dihexadecanoyl, n-C16:0) [periplasm]
   Genes: WP_075011789.1 or WP_075014896.1

57. Phosphatidylethanolamine transport via ABC system (n-C16:1, periplasm)
   ATP [cytosol] + H2O [cytosol] + Phosphatidylethanolamine (dihexadec-9enoyl, n-C16:1) [cytosol] => ADP [cytosol] + H+ [cytosol] + Phosphate [cytosol] + Phosphatidylethanolamine (dihexadec-9enoyl, n-C16:1) [periplasm]
   Genes: WP_075011789.1 or WP_075014896.1

58. Phosphatidylethanolamine transport via ABC system (n-C18:0, periplasm)
   ATP [cytosol] + H2O [cytosol] + Phosphatidylethanolamine (dioctadecanoyl, n-C18:0) [cytosol] => ADP [cytosol] + H+ [cytosol] + Phosphate [cytosol] + Phosphatidylethanolamine (dioctadecanoyl, n-C18:0) [periplasm]
   Genes: WP_075011789.1 or WP_075014896.1

59. Phosphatidylethanolamine transport via ABC system (n-C18:1, periplasm)
   ATP [cytosol] + H2O [cytosol] + Phosphatidylethanolamine (dioctadec-11-enoyl, n-C18:1) [cytosol] => ADP [cytosol] + H+ [cytosol] + Phosphate [cytosol] + Phosphatidylethanolamine (dioctadec-11-enoyl, n-C18:1) [periplasm]
   Genes: WP_075011789.1 or WP_075014896.1

60. Phosphatidylglycerol transport via ABC system (n-C12:0, periplasm)
   ATP [cytosol] + H2O [cytosol] + Phosphatidylglycerol (didodecanoyl, n-C12:0) [cytosol] => ADP [cytosol] + H+ [cytosol] + Phosphate [cytosol] + Phosphatidylglycerol (didodecanoyl, n-C12:0) [periplasm]
   Genes: WP_075014896.1

61. Phosphatidylglycerol transport via ABC system (n-C14:0, periplasm)
   ATP [cytosol] + H2O [cytosol] + Phosphatidylglycerol (ditetradecanoyl, n-C14:0) [cytosol] => ADP [cytosol] + H+ [cytosol] + Phosphate [cytosol] + Phosphatidylglycerol (ditetradecanoyl, n-C14:0) [periplasm]
   Genes: WP_075014896.1

62. Phosphatidylglycerol transport via ABC system (n-C14:1, periplasm)
   ATP [cytosol] + H2O [cytosol] + Phosphatidylglycerol (ditetradec-7-enoyl, n-C14:1) [cytosol] => ADP [cytosol] + H+ [cytosol] + Phosphate [cytosol] + Phosphatidylglycerol (ditetradec-7-enoyl, n-C14:1) [periplasm]
   Genes: WP_075014896.1

63. Phosphatidylglycerol transport via ABC system (n-C16:0, periplasm)
   ATP [cytosol] + H2O [cytosol] + Phosphatidylglycerol (dihexadecanoyl, n-C16:0) [cytosol] => ADP [cytosol] + H+ [cytosol] + Phosphate [cytosol] + Phosphatidylglycerol (dihexadecanoyl, n-C16:0) [periplasm]
   Genes: WP_075014896.1

64. Phosphatidylglycerol transport via ABC system (n-C16:1, periplasm)
   ATP [cytosol] + H2O [cytosol] + Phosphatidylglycerol (dihexadec-9-enoyl, n-C16:1) [cytosol] => ADP [cytosol] + H+ [cytosol] + Phosphate [cytosol] + Phosphatidylglycerol (dihexadec-9-enoyl, n-C16:1) [periplasm]
   Genes: WP_075014896.1

65. Phosphatidylglycerol transport via ABC system (n-C18:0, periplasm)
   ATP [cytosol] + H2O [cytosol] + Phosphatidylglycerol (dioctadecanoyl, n-C18:0) [cytosol] => ADP [cytosol] + H+ [cytosol] + Phosphate [cytosol] + Phosphatidylglycerol (dioctadecanoyl, n-C18:0) [periplasm]
   Genes: WP_075014896.1

66. Phosphatidylglycerol transport via ABC system (n-C18:1, periplasm)
   ATP [cytosol] + H2O [cytosol] + Phosphatidylglycerol (dioctadec-11-enoyl, n-C18:1) [cytosol] => ADP [cytosol] + H+ [cytosol] + Phosphate [cytosol] + Phosphatidylglycerol (dioctadec-11-enoyl, n-C18:1) [periplasm]
   Genes: WP_075014896.1

67. Phosphatidylglycerophosphate transport via ABC system (n-C16:0, periplasm)
   ATP [cytosol] + H2O [cytosol] + Phosphatidylglycerophosphate (dihexadecanoyl, n-C16:0) [cytosol] => ADP [cytosol] + H+ [cytosol] + Phosphate [cytosol] + Phosphatidylglycerophosphate (dihexadecanoyl, n-C16:0) [periplasm]
   Genes: WP_075011789.1 or WP_075014896.1

68. Protoheme transport via ABC system (periplasm), EC 3.6.3.41
   ATP [cytosol] + H2O [cytosol] + Protoheme [cytosol] => ADP [cytosol] + H+ [cytosol] + Phosphate [cytosol] + Protoheme [periplasm]

69. Inorganic diphosphatase (one proton translocation) (periplasm), EC 3.6.1.1
   H2O [cytosol] + Diphosphate [cytosol] => 2 Phosphate [cytosol] + H+ [periplasm]
   Genes: WP_075012965.1

70. L-Prolinylglycine (Pro-Gly) transport via ABC system (periplasm)
   ATP [cytosol] + H2O [cytosol] + L-Prolinylglycine [periplasm] => ADP [cytosol] + H+ [cytosol] + Phosphate [cytosol] + L-Prolinylglycine [cytosol]
   Genes: WP_075011799.1 and WP_075012642.1 and WP_075012772.1 and WP_075012849.1 and WP_075012850.1

71. L-proline reversible transport via proton symport (periplasm)
   H+ [periplasm] + L-Proline [periplasm] <=> H+ [cytosol] + L-Proline [cytosol]
   Genes: WP_083426968.1

72. Putrescine transport via ABC system (periplasm), EC 3.6.3.31
   ATP [cytosol] + H2O [cytosol] + Putrescine [periplasm] => ADP [cytosol] + H+ [cytosol] + Phosphate [cytosol] + Putrescine [cytosol]
   Genes: WP_075012460.1

73. Putrescine transport in via proton symport
   H+ [periplasm] + Putrescine [periplasm] => H+ [cytosol] + Putrescine [cytosol]
   Genes: WP_075013638.1

74. D-ribose transport via ABC system (periplasm), EC 3.6.3.17
   ATP [cytosol] + H2O [cytosol] + D-Ribose [periplasm] => ADP [cytosol] + H+ [cytosol] + Phosphate [cytosol] + D-Ribose [cytosol]
   Genes: WP_083427467.1 or (WP_075011736.1 and WP_075014178.1 and WP_075015097.1)

75. Salmochelin S4 transport via ABC system periplasm
   ATP [cytosol] + H2O [cytosol] + Salmochelin-S4 [cytosol] => ADP [cytosol] + H+ [cytosol] + Phosphate [cytosol] + Salmochelin-S4 [periplasm]
   Genes: WP_075015470.1

76. Shikimate transport in via proton symport (periplasm)
   H+ [periplasm] + Shikimate [periplasm] => H+ [cytosol] + Shikimate [cytosol]
   Genes: WP_075015204.1

77. Thymidine transport in via proton symport (periplasm)
   H+ [periplasm] + Thymidine [periplasm] <=> H+ [cytosol] + Thymidine [cytosol]

78. L-threonine efflux transport via proton antiport (periplasm)
   L-Threonine [cytosol] + H+ [periplasm] => H+ [cytosol] + L-Threonine [periplasm]
   Genes: WP_075011983.1

79. Uracil transport in via proton symport (periplasm)
   H+ [periplasm] + Uracil [periplasm] => H+ [cytosol] + Uracil [cytosol]
   Genes: WP_075015556.1

80. L-valine transport via ABC system (periplasm)
   ATP [cytosol] + H2O [cytosol] + L-Valine [periplasm] => ADP [cytosol] + H+ [cytosol] + Phosphate [cytosol] + L-Valine [cytosol]
   Genes: WP_075011962.1 and WP_075012836.1 and WP_075012837.1 and WP_075013086.1 and WP_083426964.1

81. Vanillinproton symport transport
   H+ [periplasm] + Vanillin [periplasm] <=> H+ [cytosol] + Vanillin [cytosol]

82. L-arginine transport via ABC system (periplasm), EC 3.6.3.21
   ATP [cytosol] + H2O [cytosol] + L-Arginine [periplasm] => ADP [cytosol] + L-Arginine [cytosol] + H+ [cytosol] + Phosphate [cytosol]
   Genes: WP_075014788.1 and WP_083427641.1

83. L-arginine transport out via proton antiport (cytoplasm to periplasm)
   L-Arginine [cytosol] + H+ [periplasm] => H+ [cytosol] + L-Arginine [periplasm]
   Genes: WP_075013713.1

84. Arsenate reversible transport via symport (periplasm)
   H+ [periplasm] + Arsenate [periplasm] <=> Arsenate [cytosol] + H+ [cytosol]

85. Arsenate transporter via sodium antiport (periplasm)
   Arsenate [cytosol] + Sodium [periplasm] => Sodium [cytosol] + Arsenate [periplasm]
   Genes: WP_075013158.1

86. L-cysteine uptake via ABC system (periplasm), EC 3.6.3.21
   ATP [cytosol] + H2O [cytosol] + L-Cysteine [periplasm] => ADP [cytosol] + L-Cysteine [cytosol] + H+ [cytosol] + Phosphate [cytosol]

87. L-cysteine export via facilitated transport
   L-Cysteine [cytosol] => L-Cysteine [periplasm]
   Genes: WP_075015366.1 or WP_083427297.1

88. Iron (II) transport via ABC system (GTP) (periplasm)
   GTP [cytosol] + H2O [cytosol] + Fe2+ [periplasm] => Fe2+ [cytosol] + GDP [cytosol] + H+ [cytosol] + Phosphate [cytosol]
   Genes: WP_075012323.1

89. Iron(II) transport out via antiport (periplasm)
   Fe2+ [cytosol] + H+ [periplasm] + Potassium [periplasm] => H+ [cytosol] + Potassium [cytosol] + Fe2+ [periplasm]

90. Glutathione export via ABC system (cytoplasm to periplasm)
   ATP [cytosol] + Reduced glutathione [cytosol] + H2O [cytosol] => ADP [cytosol] + H+ [cytosol] + Phosphate [cytosol] + Reduced glutathione [periplasm]
   Genes: WP_075015842.1

91. Reduced glutathione via ABC system (periplasm)
   ATP [cytosol] + H2O [cytosol] + Reduced glutathione [periplasm] => ADP [cytosol] + Reduced glutathione [cytosol] + H+ [cytosol] + Phosphate [cytosol]
   Genes: (WP_075011800.1 and WP_075011801.1 and WP_075011802.1 and WP_083426941.1) or (WP_075011800.1 and WP_075011801.1 and WP_075011802.1 and WP_083427170.1)

92. Lactose transport via proton aniport (periplasm)
   Lactose [cytosol] + H+ [periplasm] => H+ [cytosol] + Lactose [periplasm]
   Genes: WP_075012530.1

93. Lactose transport via proton symport (periplasm)
   H+ [periplasm] + Lactose [periplasm] <=> H+ [cytosol] + Lactose [cytosol]

94. L-lysine transport via ABC system (periplasm), EC 3.6.3.21
   ATP [cytosol] + H2O [cytosol] + L-Lysine [periplasm] => ADP [cytosol] + H+ [cytosol] + L-Lysine [cytosol] + Phosphate [cytosol]
   Genes: WP_075014788.1 and WP_083427641.1

95. L-lysine transport out via proton antiport (cytoplasm to periplasm)
   L-Lysine [cytosol] + H+ [periplasm] => H+ [cytosol] + L-Lysine [periplasm]
   Genes: WP_075013713.1

96. Melibiose transport in via symport (periplasm)
   H+ [periplasm] + Melibiose [periplasm] => H+ [cytosol] + Melibiose [cytosol]
   Genes: WP_075014429.1

97. Melibiose transport in via antiport (periplasm)
   Melibiose [cytosol] + H+ [periplasm] => H+ [cytosol] + Melibiose [periplasm]
   Genes: WP_075012530.1

Genes: WP_075013028.1, WP_075015649.1, WP_075011799.1, WP_075012642.1, WP_075012772.1, WP_075012849.1, WP_075012850.1, WP_075014788.1, WP_083427641.1, WP_075013713.1, WP_075013158.1, WP_075013755.1, WP_075011525.1, WP_075012454.1, WP_083426968.1, WP_075015120.1, WP_075015122.1, WP_083427014.1, WP_075015366.1, WP_083427297.1, WP_075012530.1, WP_075013583.1, WP_075012323.1, WP_075015470.1, WP_083427090.1, WP_075011548.1, WP_075011696.1, WP_075015842.1, WP_075011800.1, WP_075011801.1, WP_075011802.1, WP_083426941.1, WP_083427170.1, WP_075011962.1, WP_075012836.1, WP_075012837.1, WP_075013086.1, WP_083426964.1, WP_075014319.1, WP_075014429.1, WP_075015615.1, WP_075011794.1, WP_075014896.1, WP_075011789.1, WP_075012965.1, WP_075012460.1, WP_075013638.1, WP_083427467.1, WP_075011736.1, WP_075014178.1, WP_075015097.1, WP_075015204.1, WP_075011983.1, WP_075015556.1

Subsystem: Transport, Inner Membrane